Transport, Outer Membrane Porin in an organism or community that the file does not name (part 2 of 2)
Subsystem of 166 (SBRG/bigg_models), a genome-scale metabolic model of an organism or community that the file does not name. It holds 271 reactions and 6 genes.

134. Glycerol-3-phosphate transport via diffusion (extracellular to periplasm)
   Glycerol 3-phosphate [extracellular] ⇌ Glycerol 3-phosphate [periplasm]
   Genes: UM146_16010 or UM146_12900 or UM146_10035 or UM146_05725

135. D-glycerate transport via diffusion (extracellular to periplasm)
   (R)-Glycerate [extracellular] ⇌ (R)-Glycerate [periplasm]
   Genes: UM146_16010 or UM146_12900 or UM146_10035 or UM146_05725

136. Glycolate transport via diffusion (extracellular to periplasm)
   Glycolate [extracellular] ⇌ Glycolate [periplasm]
   Genes: UM146_16010 or UM146_12900 or UM146_10035 or UM146_05725

137. Glycerol transport via diffusion (extracellular to periplasm)
   Glycerol [extracellular] ⇌ Glycerol [periplasm]
   Genes: UM146_16010 or UM146_12900 or UM146_10035 or UM146_05725

138. Glycine transport via diffusion (extracellular to periplasm)
   Glycine [extracellular] ⇌ Glycine [periplasm]
   Genes: UM146_16010 or UM146_12900 or UM146_10035 or UM146_05725

139. GMP transport via diffusion (extracellular to periplasm)
   GMP [extracellular] ⇌ GMP [periplasm]
   Genes: UM146_10035 or UM146_05725 or UM146_16010 or UM146_12900

140. Guanosine transport via diffusion (extracellular to periplasm)
   Guanosine [extracellular] ⇌ Guanosine [periplasm]
   Genes: UM146_16010 or UM146_12900 or UM146_10035 or UM146_05725

141. Glutathione (ox) transport via diffusion (extracellular to periplasm)
   Oxidized glutathione [extracellular] ⇌ Oxidized glutathione [periplasm]
   Genes: UM146_16010 or UM146_12900 or UM146_10035 or UM146_05725

142. Glutathione transport via diffusion (extracellular to periplasm)
   Reduced glutathione [extracellular] ⇌ Reduced glutathione [periplasm]
   Genes: UM146_16010 or UM146_12900 or UM146_10035 or UM146_05725

143. GTP transport via diffusion (extracellular to periplasm)
   GTP [extracellular] ⇌ GTP [periplasm]
   Genes: UM146_16010 or UM146_12900 or UM146_10035 or UM146_05725

144. Hydrogen peroxide transport via diffusion (external)
   Hydrogen peroxide [extracellular] ⇌ Hydrogen peroxide [periplasm]
   Genes: UM146_16010 or UM146_12900 or UM146_10035 or UM146_05725

145. H2O transport via diffusion (extracellular to periplasm)
   H2O [extracellular] ⇌ H2O [periplasm]
   Genes: UM146_12790 or UM146_05725 or UM146_16010 or UM146_10180 or UM146_10035 or UM146_12900 (can also be spontaneous)

146. H2s transport via diffusion (extracellular to periplasm)
   Hydrogen sulfide [extracellular] ⇌ Hydrogen sulfide [periplasm]
   Genes: UM146_16010 or UM146_12900 or UM146_10035 or UM146_05725

147. Hydrogen transport via diffusion (extracellular to periplasm)
   H2 [extracellular] ⇌ H2 [periplasm]
   Genes: UM146_16010 or UM146_12900 or UM146_10035 or UM146_05725

148. 3-hydroxycinnamic acid transport via diffusion (extracellular to periplasm)
   3-hydroxycinnamic acid [extracellular] ⇌ 3-hydroxycinnamic acid [periplasm]
   Genes: UM146_16010 or UM146_12900 or UM146_10035 or UM146_05725

149. Mercury (Hg+2) transport via diffusion (extracellular to periplasm)
   Hg2+ [extracellular] ⇌ Hg2+ [periplasm]
   Genes: UM146_16010 or UM146_12900 or UM146_10035 or UM146_05725

150. L-histidine transport via diffusion (extracellular to periplasm)
   L-Histidine [extracellular] ⇌ L-Histidine [periplasm]
   Genes: UM146_16010 or UM146_12900 or UM146_10035 or UM146_05725

151. L-homoserine transport via diffusion (extracellular to periplasm)
   L-Homoserine [extracellular] ⇌ L-Homoserine [periplasm]
   Genes: UM146_16010 or UM146_12900 or UM146_10035 or UM146_05725

152. 3-(3-hydroxyphenyl)propionate transport via diffusion (extracellular to periplasm)
   3-(3-hydroxy-phenyl)propionate [extracellular] ⇌ 3-(3-hydroxy-phenyl)propionate [periplasm]
   Genes: UM146_12900 or UM146_10035 or UM146_05725 or UM146_16010

153. Hexanoate transport via diffusion (extracellular to periplasm)
   Hexanoate (n-C6:0) [extracellular] ⇌ Hexanoate (n-C6:0) [periplasm]
   Genes: UM146_05725 or UM146_16010 or UM146_12900 or UM146_10035

154. Hypoxanthine transport via diffusion (extracellular to periplasm)
   Hypoxanthine [extracellular] ⇌ Hypoxanthine [periplasm]
   Genes: UM146_16010 or UM146_12900 or UM146_10035 or UM146_05725

155. Proton transport via diffusion (extracellular to periplasm)
   H+ [extracellular] ⇌ H+ [periplasm]
   Genes: UM146_12900 or UM146_10035 or UM146_05725 or UM146_16010

156. L-idonate transport via diffusion (extracellular to periplasm)
   L-Idonate [extracellular] ⇌ L-Idonate [periplasm]
   Genes: UM146_16010 or UM146_12900 or UM146_10035 or UM146_05725

157. L-isoleucine transport via diffusion (extracellular to periplasm)
   L-Isoleucine [extracellular] ⇌ L-Isoleucine [periplasm]
   Genes: UM146_16010 or UM146_12900 or UM146_10035 or UM146_05725

158. IMP transport via diffusion (extracellular to periplasm)
   IMP [extracellular] ⇌ IMP [periplasm]
   Genes: UM146_16010 or UM146_12900 or UM146_10035 or UM146_05725

159. Indole transport via diffusion (extracellular to periplasm)
   Indole [extracellular] ⇌ Indole [periplasm]
   Genes: UM146_16010 or UM146_12900 or UM146_10035 or UM146_05725

160. Inositol transport via diffusion (extracellular to periplasm)
   myo-Inositol [extracellular] ⇌ myo-Inositol [periplasm]
   Genes: UM146_16010 or UM146_12900 or UM146_10035 or UM146_05725

161. Isethionate transport via diffusion (extracellular to periplasm)
   Isethionic acid [extracellular] ⇌ Isethionic acid [periplasm]
   Genes: UM146_16010 or UM146_12900 or UM146_10035 or UM146_05725

162. Potassium transport via diffusion (extracellular to periplasm)
   potassium [extracellular] ⇌ potassium [periplasm]
   Genes: UM146_16010 or UM146_12900 or UM146_10035 or UM146_05725

163. L-LACtex
   L-Lactate [extracellular] ⇌ L-Lactate [periplasm]
   Genes: UM146_12900 or UM146_10035 or UM146_05725 or UM146_16010

164. L-alanyl-D-glutamate transport via diffusion (extracellular to periplasm)
   L-alanine-D-glutamate [extracellular] ⇌ L-alanine-D-glutamate [periplasm]
   Genes: UM146_05725 or UM146_10035 or UM146_16010 or UM146_12900

165. L-alanyl-L-glutamate transport via diffusion (extracellular to periplasm)
   L-alanine-L-glutamate [extracellular] ⇌ L-alanine-L-glutamate [periplasm]
   Genes: UM146_05725 or UM146_10035 or UM146_16010 or UM146_12900

166. Lactose transport via diffusion (extracellular to periplasm)
   Lactose [extracellular] ⇌ Lactose [periplasm]
   Genes: UM146_16010 or UM146_12900 or UM146_10035 or UM146_05725

167. L-leucine transport via diffusion (extracellular to periplasm)
   L-Leucine [extracellular] ⇌ L-Leucine [periplasm]
   Genes: UM146_16010 or UM146_12900 or UM146_10035 or UM146_05725

168. Lipoate transport via diffusion (extracellular to periplasm)
   Lipoate [extracellular] ⇌ Lipoate [periplasm]
   Genes: UM146_10035 or UM146_05725 or UM146_12900 or UM146_16010

169. L-lysine transport via diffusion (extracellular to periplasm)
   L-Lysine [extracellular] ⇌ L-Lysine [periplasm]
   Genes: UM146_16010 or UM146_12900 or UM146_10035 or UM146_05725

170. L-Lyxose transport via diffusion (extracellular to periplasm)
   L-Lyxose [extracellular] ⇌ L-Lyxose [periplasm]
   Genes: UM146_16010 or UM146_12900 or UM146_10035 or UM146_05725

171. D-Malate transport via diffusion (extracellular to periplasm)
   D-Malate [extracellular] ⇌ D-Malate [periplasm]
   Genes: UM146_05725 or UM146_10035 or UM146_16010 or UM146_12900

172. Malate transport via diffusion (extracellular to periplasm)
   L-Malate [extracellular] ⇌ L-Malate [periplasm]
   Genes: UM146_16010 or UM146_12900 or UM146_10035 or UM146_05725

173. Mannose 6-phosphate transport via diffusion (extracellular to periplasm)
   D-Mannose 6-phosphate [extracellular] ⇌ D-Mannose 6-phosphate [periplasm]
   Genes: UM146_16010 or UM146_12900 or UM146_10035 or UM146_05725

174. 2-O-alpha-mannosyl-D-glycerate transport via diffusion (extracellular to periplasm)
   2(alpha-D-Mannosyl)-D-glycerate [extracellular] ⇌ 2(alpha-D-Mannosyl)-D-glycerate [periplasm]
   Genes: UM146_16010 or UM146_12900 or UM146_10035 or UM146_05725

175. D-mannose transport via diffusion (extracellular to periplasm)
   D-Mannose [extracellular] ⇌ D-Mannose [periplasm]
   Genes: UM146_16010 or UM146_12900 or UM146_10035 or UM146_05725

176. Melibiose transport via diffusion (extracellular to periplasm)
   Melibiose [extracellular] ⇌ Melibiose [periplasm]
   Genes: UM146_16010 or UM146_12900 or UM146_10035 or UM146_05725

177. Methanol transport via diffusion (extracellular to periplasm)
   Methanol [extracellular] ⇌ Methanol [periplasm]
   Genes: UM146_10035 or UM146_12900 or UM146_05725 or UM146_16010

178. D-methionine transport via diffusion (extracellular to periplasm)
   D-Methionine [extracellular] ⇌ D-Methionine [periplasm]
   Genes: UM146_16010 or UM146_12900 or UM146_10035 or UM146_05725

179. L-methionine S-oxide diffusion (extracellular)
   L-Methionine Sulfoxide [extracellular] ⇌ L-Methionine Sulfoxide [periplasm]
   Genes: UM146_16010 or UM146_12900 or UM146_10035 or UM146_05725

180. L-methionine R-oxide diffusion (extracellular)
   L-methionine-R-sulfoxide [extracellular] ⇌ L-methionine-R-sulfoxide [periplasm]
   Genes: UM146_16010 or UM146_12900 or UM146_10035 or UM146_05725

181. L-methionine transport via diffusion (extracellular to periplasm)
   L-Methionine [extracellular] ⇌ L-Methionine [periplasm]
   Genes: UM146_16010 or UM146_12900 or UM146_10035 or UM146_05725

182. Magnesium (Mg+2) transport via diffusion (extracellular to periplasm)
   magnesium [extracellular] ⇌ magnesium [periplasm]
   Genes: UM146_16010 or UM146_12900 or UM146_10035 or UM146_05725

183. Minocycline transport via diffusion (extracellular to periplasm)
   minocycline [extracellular] ⇌ minocycline [periplasm]
   Genes: UM146_10035 or UM146_05725 or UM146_12900 or UM146_16010

184. S-methyl-L-methionine transport via diffusion (extracellular to periplasm)
   S-Methyl-L-methionine [extracellular] ⇌ S-Methyl-L-methionine [periplasm]
   Genes: UM146_16010 or UM146_12900 or UM146_10035 or UM146_05725

185. Mannitol transport via diffusion (extracellular to periplasm)
   D-Mannitol [extracellular] ⇌ D-Mannitol [periplasm]
   Genes: UM146_16010 or UM146_12900 or UM146_10035 or UM146_05725

186. Manganese (Mn+2) transport via diffusion (extracellular to periplasm)
   Mn2+ [extracellular] ⇌ Mn2+ [periplasm]
   Genes: UM146_16010 or UM146_12900 or UM146_10035 or UM146_05725

187. Molybdate transport via diffusion (extracellular to periplasm)
   Molybdate [extracellular] ⇌ Molybdate [periplasm]
   Genes: UM146_16010 or UM146_12900 or UM146_10035 or UM146_05725

188. Methanesulfonate transport via diffusion (extracellular to periplasm)
   methanesulfonate [extracellular] ⇌ methanesulfonate [periplasm]
   Genes: UM146_16010 or UM146_12900 or UM146_10035 or UM146_05725

189. Nitrious oxide transport via diffusion (extracellular to periplasm)
   Nitrous oxide [extracellular] ⇌ Nitrous oxide [periplasm]
   Genes: UM146_16010 or UM146_12900 or UM146_10035 or UM146_05725

190. Nicotinic acid transport via diffusion (extracellular to periplasm)
   Nicotinate [extracellular] ⇌ Nicotinate [periplasm]
   Genes: UM146_16010 or UM146_12900 or UM146_10035 or UM146_05725

191. Sodium transport via diffusion (extracellular to periplasm)
   Sodium [extracellular] ⇌ Sodium [periplasm]
   Genes: UM146_16010 or UM146_12900 or UM146_10035 or UM146_05725

192. Ammonia transport via diffusion (extracellular to periplasm)
   Ammonium [extracellular] ⇌ Ammonium [periplasm]
   Genes: UM146_16010 or UM146_12900 or UM146_10035 or UM146_05725

193. Nickel transport via diffusion (extracellular to periplasm)
   nickel [extracellular] ⇌ nickel [periplasm]
   Genes: UM146_16010 or UM146_12900 or UM146_10035 or UM146_05725

194. NMN transport via diffusion (extracellular to periplasm)
   NMN [extracellular] ⇌ NMN [periplasm]
   Genes: UM146_16010 or UM146_12900 or UM146_10035 or UM146_05725

195. Nitrite transport via diffusion (extracellular to periplasm)
   Nitrite [extracellular] ⇌ Nitrite [periplasm]
   Genes: UM146_16010 or UM146_12900 or UM146_10035 or UM146_05725

196. Nitrate transport via diffusion (extracellular to periplasm)
   Nitrate [extracellular] ⇌ Nitrate [periplasm]
   Genes: UM146_10035 or UM146_16010 or UM146_12900 or UM146_05725

197. Nitric oxide transport via diffusion (extracellular to periplasm)
   Nitric oxide [extracellular] ⇌ Nitric oxide [periplasm]
   Genes: UM146_16010 or UM146_12900 or UM146_10035 or UM146_05725

198. Superoxide anion transport via diffusion (extracellular to periplasm)
   Superoxide anion [extracellular] ⇌ Superoxide anion [periplasm]
   Genes: UM146_10035 or UM146_05725 or UM146_16010 or UM146_12900

199. Oxygen transport via diffusion (extracellular to periplasm)
   O2 [extracellular] ⇌ O2 [periplasm]
   Genes: UM146_16010 or UM146_12900 or UM146_10035 or UM146_05725

200. Octanoate transport via diffusion (extracellular to periplasm)
   octanoate (n-C8:0) [extracellular] ⇌ octanoate (n-C8:0) [periplasm]
   Genes: UM146_16010 or UM146_12900 or UM146_10035 or UM146_05725

201. Ornithine transport via diffusion (extracellular to periplasm)
   Ornithine [extracellular] ⇌ Ornithine [periplasm]
   Genes: UM146_16010 or UM146_12900 or UM146_10035 or UM146_05725

202. Orotate transport via diffusion (extracellular to periplasm)
   Orotate [extracellular] ⇌ Orotate [periplasm]
   Genes: UM146_05725 or UM146_10035 or UM146_12900 or UM146_16010

203. Phenethylacetaldehyde transport via diffusion (extracellular to periplasm)
   Phenylacetaldehyde [extracellular] ⇌ Phenylacetaldehyde [periplasm]
   Genes: UM146_16010 or UM146_12900 or UM146_10035 or UM146_05725

204. Phenethylamine transport via diffusion (extracellular to periplasm)
   Phenethylamine [extracellular] ⇌ Phenethylamine [periplasm]
   Genes: UM146_16010 or UM146_12900 or UM146_10035 or UM146_05725

205. L-phenylalanine transport via diffusion (extracellular to periplasm)
   L-Phenylalanine [extracellular] ⇌ L-Phenylalanine [periplasm]
   Genes: UM146_16010 or UM146_12900 or UM146_10035 or UM146_05725

206. Phosphate transport via diffusion (extracellular to periplasm)
   Phosphate [extracellular] ⇌ Phosphate [periplasm]
   Genes: UM146_16010 or UM146_12900 or UM146_10035 or UM146_05725

207. Pantothenate transport via diffusion (extracellular to periplasm)
   (R)-Pantothenate [extracellular] ⇌ (R)-Pantothenate [periplasm]
   Genes: UM146_16010 or UM146_12900 or UM146_10035 or UM146_05725

208. Propanal transport via diffusion (extracellular to periplasm)
   Propanal [extracellular] ⇌ Propanal [periplasm]
   Genes: UM146_16010 or UM146_12900 or UM146_10035 or UM146_05725

209. Propionate transport via diffusion
   Propionate (n-C3:0) [extracellular] ⇌ Propionate (n-C3:0) [periplasm]
   Genes: UM146_10035 or UM146_12900 or UM146_05725 or UM146_16010

210. 3-phenylpropionate transport via diffusion (extracellular to periplasm)
   Phenylpropanoate [extracellular] ⇌ Phenylpropanoate [periplasm]
   Genes: UM146_16010 or UM146_12900 or UM146_10035 or UM146_05725

211. Phosphonate transport via diffusion (extracellular to periplasm)
   Phosphonate [extracellular] ⇌ Phosphonate [periplasm]
   Genes: UM146_16010 or UM146_12900 or UM146_10035 or UM146_05725

212. L-Prolinylglycine transport via diffusion (extracellular to periplasm)
   L-Prolinylglycine [extracellular] ⇌ L-Prolinylglycine [periplasm]
   Genes: UM146_16010 or UM146_12900 or UM146_10035 or UM146_05725

213. L-proline transport via diffusion (extracellular to periplasm)
   L-Proline [extracellular] ⇌ L-Proline [periplasm]
   Genes: UM146_10035 or UM146_05725 or UM146_16010 or UM146_12900

214. Psicoselysine transporter via diffusion (extracellular)
   psicoselysine [extracellular] ⇌ psicoselysine [periplasm]
   Genes: UM146_05725 or UM146_10035 or UM146_16010 or UM146_12900

215. Phospho-L-serine transport via diffusion (extracellular to periplasm)
   O-Phospho-L-serine [extracellular] ⇌ O-Phospho-L-serine [periplasm]
   Genes: UM146_16010 or UM146_12900 or UM146_10035 or UM146_05725

216. Putrescine transport via diffusion (extracellular to periplasm)
   Putrescine [extracellular] ⇌ Putrescine [periplasm]
   Genes: UM146_16010 or UM146_12900 or UM146_10035 or UM146_05725

217. Pyridoxamine transport via diffusion (extracellular)
   Pyridoxamine [extracellular] ⇌ Pyridoxamine [periplasm]
   Genes: UM146_05725 or UM146_12900 or UM146_10035 or UM146_16010

218. Pyridoxine transport via diffusion (extracellular)
   Pyridoxine [extracellular] ⇌ Pyridoxine [periplasm]
   Genes: UM146_05725 or UM146_12900 or UM146_10035 or UM146_16010

219. Pyridoxal transport via diffusion (extracellular)
   Pyridoxal [extracellular] ⇌ Pyridoxal [periplasm]
   Genes: UM146_05725 or UM146_12900 or UM146_10035 or UM146_16010

220. Pyruvate transport via diffusion (extracellular to periplasm)
   Pyruvate [extracellular] ⇌ Pyruvate [periplasm]
   Genes: UM146_16010 or UM146_12900 or UM146_10035 or UM146_05725

221. Quinate transport via diffusion (extracellular to periplasm)
   Quinate [extracellular] ⇌ Quinate [periplasm]
   Genes: UM146_05725 or UM146_10035 or UM146_16010 or UM146_12900

222. Ribose 5-phosphate transport via diffusion (extracellular to periplasm)
   alpha-D-Ribose 5-phosphate [extracellular] ⇌ alpha-D-Ribose 5-phosphate [periplasm]
   Genes: UM146_16010 or UM146_12900 or UM146_10035 or UM146_05725

223. Ribose transport via diffusion (extracellular to periplasm)
   D-Ribose [extracellular] ⇌ D-Ribose [periplasm]
   Genes: UM146_16010 or UM146_12900 or UM146_10035 or UM146_05725

224. L-rhamnose transport via diffusion (extracellular to periplasm)
   L-Rhamnose [extracellular] ⇌ L-Rhamnose [periplasm]
   Genes: UM146_05725 or UM146_16010 or UM146_12900 or UM146_10035

225. D-sorbitol transport via diffusion (extracellular to periplasm)
   D-Sorbitol [extracellular] ⇌ D-Sorbitol [periplasm]
   Genes: UM146_16010 or UM146_12900 or UM146_10035 or UM146_05725

226. Selenate transport via diffusion (extracellular to periplasm)
   Selenate [extracellular] ⇌ Selenate [periplasm]
   Genes: UM146_10035 or UM146_12900 or UM146_05725 or UM146_16010

227. L-serine transport via diffusion (extracellular to periplasm)
   L-Serine [extracellular] ⇌ L-Serine [periplasm]
   Genes: UM146_16010 or UM146_12900 or UM146_10035 or UM146_05725

228. Shikimate transport via diffusion (extracellular to periplasm)
   Shikimate [extracellular] ⇌ Shikimate [periplasm]
   Genes: UM146_16010 or UM146_12900 or UM146_10035 or UM146_05725

229. Selenite transport via diffusion (extracellular to periplasm)
   selenite [extracellular] ⇌ selenite [periplasm]
   Genes: UM146_10035 or UM146_12900 or UM146_05725 or UM146_16010

230. SO2 transport via diffusion (extracellular to periplasm)
   sulfur dioxide [extracellular] ⇌ sulfur dioxide [periplasm]
   Genes: UM146_16010 or UM146_12900 or UM146_10035 or UM146_05725

231. Sulfite transport via diffusion (extracellular to periplasm)
   Sulfite [extracellular] ⇌ Sulfite [periplasm]
   Genes: UM146_16010 or UM146_12900 or UM146_10035 or UM146_05725

232. Sulfate transport via diffusion (extracellular to periplasm)
   Sulfate [extracellular] ⇌ Sulfate [periplasm]
   Genes: UM146_16010 or UM146_12900 or UM146_10035 or UM146_05725

233. Spermidine transport via diffusion (extracellular to periplasm)
   Spermidine [extracellular] ⇌ Spermidine [periplasm]
   Genes: UM146_16010 or UM146_12900 or UM146_10035 or UM146_05725

234. Succinate transport via diffusion (extracellular to periplasm)
   Succinate [extracellular] ⇌ Succinate [periplasm]
   Genes: UM146_16010 or UM146_12900 or UM146_10035 or UM146_05725

235. Sucrose transport transport via diffusion (extracellular to periplasm)
   Sucrose [extracellular] ⇌ Sucrose [periplasm]
   Genes: UM146_16010 or UM146_12900 or UM146_10035 or UM146_05725

236. Sulfoaceate transport via diffusion (extracellular to periplasm)
   sulfoacetate [extracellular] ⇌ sulfoacetate [periplasm]
   Genes: UM146_10035 or UM146_05725 or UM146_16010 or UM146_12900

237. D-tartrate transport via diffusion (extracellular to periplasm)
   D-tartrate [extracellular] ⇌ D-tartrate [periplasm]
   Genes: UM146_10035 or UM146_05725 or UM146_16010 or UM146_12900

238. Tartrate transport via diffusion (extracellular to periplasm)
   L-tartrate [extracellular] ⇌ L-tartrate [periplasm]
   Genes: UM146_16010 or UM146_12900 or UM146_10035 or UM146_05725

239. Taurine transport via diffusion (extracellular to periplasm)
   Taurine [extracellular] ⇌ Taurine [periplasm]
   Genes: UM146_16010 or UM146_12900 or UM146_10035 or UM146_05725

240. Thiocyanate transport via diffusion (extracellular to periplasm)
   Thiocyanate [extracellular] ⇌ Thiocyanate [periplasm]
   Genes: UM146_16010 or UM146_12900 or UM146_10035 or UM146_05725

241. Thymidine transport via diffusion (extracellular to periplasm)
   Thymidine [extracellular] ⇌ Thymidine [periplasm]
   Genes: UM146_16010 or UM146_12900 or UM146_10035 or UM146_05725

242. Thiamine transport via diffusion (extracellular to periplasm)
   Thiamin [extracellular] ⇌ Thiamin [periplasm]
   Genes: UM146_16010 or UM146_12900 or UM146_10035 or UM146_05725

243. Phospho-L-threonine transport via diffusion (extracellular to periplasm)
   L-Threonine O-3-phosphate [extracellular] ⇌ L-Threonine O-3-phosphate [periplasm]
   Genes: UM146_16010 or UM146_12900 or UM146_10035 or UM146_05725

244. L-threonine transport via diffusion (extracellular to periplasm)
   L-Threonine [extracellular] ⇌ L-Threonine [periplasm]
   Genes: UM146_16010 or UM146_12900 or UM146_10035 or UM146_05725

245. Thymine transport via diffusion (extracellular to periplasm)
   Thymine [extracellular] ⇌ Thymine [periplasm]
   Genes: UM146_12900 or UM146_10035 or UM146_05725 or UM146_16010

246. Trimethylamine N-oxide transport via diffusion (extracellular to periplasm)
   Trimethylamine N-oxide [extracellular] ⇌ Trimethylamine N-oxide [periplasm]
   Genes: UM146_16010 or UM146_12900 or UM146_10035 or UM146_05725

247. Trimethylamine transport via diffusion (extracellular to periplasm)
   trimethylamine [extracellular] ⇌ trimethylamine [periplasm]
   Genes: UM146_16010 or UM146_12900 or UM146_10035 or UM146_05725

248. Trehalose transport via diffusion (extracellular to periplasm)
   Trehalose [extracellular] ⇌ Trehalose [periplasm]
   Genes: UM146_16010 or UM146_12900 or UM146_10035 or UM146_05725

249. L-tryptophan transport via diffusion (extracellular to periplasm)
   L-Tryptophan [extracellular] ⇌ L-Tryptophan [periplasm]
   Genes: UM146_16010 or UM146_12900 or UM146_10035 or UM146_05725

250. Thiosulfate transport via diffusion (extracellular to periplasm)
   Thiosulfate [extracellular] ⇌ Thiosulfate [periplasm]
   Genes: UM146_16010 or UM146_12900 or UM146_10035 or UM146_05725

251. Tetracycline transport via diffusion (extracellular to periplasm)
   tetracycline [extracellular] ⇌ tetracycline [periplasm]
   Genes: UM146_10035 or UM146_05725 or UM146_12900 or UM146_16010

252. Tungstate transport via diffusion (extracellular to periplasm)
   tungstate [extracellular] ⇌ tungstate [periplasm]
   Genes: UM146_05725 or UM146_10035 or UM146_16010 or UM146_12900

253. Tyramine transport via diffusion (extracellular to periplasm)
   Tyramine [extracellular] ⇌ Tyramine [periplasm]
   Genes: UM146_16010 or UM146_12900 or UM146_10035 or UM146_05725

254. Phopho-L-tyrosine transport via diffusion (extracellular to periplasm)
   Phosphotyrosine [extracellular] ⇌ Phosphotyrosine [periplasm]
   Genes: UM146_05725 or UM146_16010 or UM146_12900 or UM146_10035

255. L-tyrosine transport via diffusion (extracellular to periplasm)
   L-Tyrosine [extracellular] ⇌ L-Tyrosine [periplasm]
   Genes: UM146_16010 or UM146_12900 or UM146_10035 or UM146_05725

256. UDP-N-acetyl-D-glucosamine transport via diffusion (extracellular to periplasm)
   UDP-N-acetyl-D-glucosamine [extracellular] ⇌ UDP-N-acetyl-D-glucosamine [periplasm]
   Genes: UM146_16010 or UM146_12900 or UM146_10035 or UM146_05725

257. UDP-N-acetyl-D-galactosamine transport via diffusion (extracellular to periplasm)
   UDP-N-acetyl-D-galactosamine [extracellular] ⇌ UDP-N-acetyl-D-galactosamine [periplasm]
   Genes: UM146_16010 or UM146_12900 or UM146_10035 or UM146_05725

258. UDPgalactose transport via diffusion (extracellular to periplasm)
   UDPgalactose [extracellular] ⇌ UDPgalactose [periplasm]
   Genes: UM146_16010 or UM146_12900 or UM146_10035 or UM146_05725

259. UDP-D-glucuronate transport via diffusion (extracellular to periplasm)
   UDP-D-glucuronate [extracellular] ⇌ UDP-D-glucuronate [periplasm]
   Genes: UM146_16010 or UM146_12900 or UM146_10035 or UM146_05725

260. UDPglucose transport via diffusion (extracellular to periplasm)
   UDPglucose [extracellular] ⇌ UDPglucose [periplasm]
   Genes: UM146_16010 or UM146_12900 or UM146_10035 or UM146_05725

261. UMP transport via diffusion (extracellular to periplasm)
   UMP [extracellular] ⇌ UMP [periplasm]
   Genes: UM146_12900 or UM146_10035 or UM146_05725 or UM146_16010

262. Uracil transport via diffusion (extracellular to periplasm)
   Uracil [extracellular] ⇌ Uracil [periplasm]
   Genes: UM146_16010 or UM146_12900 or UM146_10035 or UM146_05725

263. Urea transport via diffusion (extracellular to periplasm)
   Urea [extracellular] ⇌ Urea [periplasm]
   Genes: UM146_16010 or UM146_12900 or UM146_10035 or UM146_05725

264. L-valine transport via diffusion (extracellular to periplasm)
   L-Valine [extracellular] ⇌ L-Valine [periplasm]
   Genes: UM146_16010 or UM146_12900 or UM146_10035 or UM146_05725

265. Xanthine transport via diffusion (extracellular to periplasm)
   Xanthine [extracellular] ⇌ Xanthine [periplasm]
   Genes: UM146_16010 or UM146_12900 or UM146_10035 or UM146_05725

266. XMP transport via diffusion (extracellular to periplasm)
   Xanthosine 5'-phosphate [extracellular] ⇌ Xanthosine 5'-phosphate [periplasm]
   Genes: UM146_16010 or UM146_12900 or UM146_10035 or UM146_05725

267. Xanthosine transport via diffusion (extracellular to periplasm)
   Xanthosine [extracellular] ⇌ Xanthosine [periplasm]
   Genes: UM146_16010 or UM146_12900 or UM146_10035 or UM146_05725

268. L-xylulose transport via diffusion (extracellular to periplasm)
   L-Xylulose [extracellular] ⇌ L-Xylulose [periplasm]
   Genes: UM146_16010 or UM146_12900 or UM146_10035 or UM146_05725

269. D-xylose transport via diffusion (extracellular to periplasm)
   D-Xylose [extracellular] ⇌ D-Xylose [periplasm]
   Genes: UM146_16010 or UM146_12900 or UM146_10035 or UM146_05725

270. Zinc (Zn+2) transport via diffusion (extracellular to periplasm)
   Zinc [extracellular] ⇌ Zinc [periplasm]
   Genes: UM146_16010 or UM146_12900 or UM146_10035 or UM146_05725

271. D-arabinose transport via diffusion (extracellular to periplasm)
   D-Arabinose [extracellular] ⇌ D-Arabinose [periplasm]
   Genes: UM146_16010 or UM146_12900 or UM146_10035 or UM146_05725